Others in Campylobacter coli 1148
Subsystem of AGORA2 Campylobacter coli 1148, a genome-scale metabolic model of Campylobacter coli 1148, version 2.01. It holds 3 reactions and 4 genes.

1. NADPH protein-disulfide oxidoreductase (PRODTHLOX)
   NADP+ + Protein dithiol <-> H+ + NADPH + Protein disulfide  (cytosol)
   Genes: CCO25_RS06505

2. triphosphoribosyl-dephospho-CoA synthase (TPRDPCOAS)
   ATP + Dephospho-CoA + H+ <-> Adenine + 2-(5-triphosphoribosyl)-3-dephospho-CoA  (cytosol)
   Genes: WP_002777621.1 or CCO25_RS02160

3. Peptide-methionine thioredoxin-disulfide S-oxidoreductase (TRDOXOX)
   H2O + Peptide-L-methionine + Oxidized thioredoxin <-> Peptide-L-methionine (R)-S-oxide + Reduced thioredoxin  (cytosol)
   Genes: CCO25_RS08660